Cysteine Metabolism in Holdemanella biformis DSM 3989
Subsystem of MegaModel for ASV00196;seqs=148906;samples=129 from 1 members (ModelSEED/MicrobiomeNotebooks), a genome-scale metabolic model of Holdemanella biformis DSM 3989. It holds 3 reactions and 6 genes.
The model file names no subsystems; reactions are grouped by the subsystem or pathway that their identifiers have in BiGG, VMH, KEGG or MetaCyc, so a group may be only a fragment of its pathway.

1. Alanyl Aminopeptidase (Cys-Gly) (AMPTASECG), EC 3.4.11.1, 3.4.11.2, 3.4.11.23, 3.4.13.-, 3.4.13.18
   L-cysteinylglycine + H2O => L-cysteine + Glycine  (cytosol)
   Genes: 518637.5.peg.164 or 518637.5.peg.180 or 518637.5.peg.2148 or 518637.5.peg.287 or 518637.5.peg.808

2. 3, 5-Bisphosphate Nucleotidase (BPNT), EC 3.1.3.7, 3.1.3.97
   H2O + adenosine 3,5-bismonophosphate(4-) => AMP + phosphate  (cytosol)

3. cysteine synthase (CYSS), EC 2.5.1.47
   O-Acetyl-L-serine + Hydrogen sulfide => Acetate + L-cysteine + H+  (cytosol)
   Genes: 518637.5.663_5.peg